AGORA2 Streptococcus agalactiae GB00891: Aminosugar metabolism
Organism: Streptococcus agalactiae GB00891
18 reactions and 25 genes.

1. Hexosaminidase, EC 3.2.1.52
   N,N-diacetylchitobiose + H2O ⇌ 2 N-acetyl-D-glucosamine  (cytosol)
   Genes: SAG0347_RS115675 or SAG0347_RS113795

2. N-Acetylglucosamine Kinase, EC 2.7.1.59
   N-acetyl-D-glucosamine + ATP → N-acetyl-D-glucosamine 6-phosphate(2-) + ADP + H+  (cytosol)

3. Phosphoacetylglucosamine Mutase, EC 5.4.2.3
   N-acetyl-D-glucosamine 6-phosphate(2-) ⇌ N-Acetyl-D-glucosamine 1-phosphate  (cytosol)
   Genes: WP_000077171.1 or SAG0347_RS117860

4. UDP-N-Acetylglucosamine Diphosphorylase, EC 2.7.7.23
   N-Acetyl-D-glucosamine 1-phosphate + H+ + UTP → Diphosphate + UDP-N-acetyl-alpha-D-glucosamine(2-)  (cytosol)
   Genes: 1154938.3.703_5_4.peg

5. UDP-N-acetylglucosamine 2-epimerase, EC 5.1.3.14
   UDP-N-acetyl-alpha-D-glucosamine(2-) ⇌ UDP-N-acetyl-D-mannosamine  (cytosol)
   Genes: WP_000717640.1 or SAG0347_RS111865

6. beta-1,4-N-acetylmannosaminyltransferase, EC 2.4.1.187
   UDP-N-acetyl-D-mannosamine + Undecaprenyl diphospho N-acetyl-glucosamine ⇌ N-Acetyl-beta-D-mannosaminyl-1,4-N-acetyl-D- glucosaminyldiphosphoundecaprenol + H+ + UDP  (cytosol)

7. UDP-N-acetyl-D-glucosamine 2-epimerase (Hydrolysis), EC 3.2.1.183, 5.1.3.14, 5.1.3.7
   H2O + UDP-N-acetyl-alpha-D-glucosamine(2-) ⇌ N-acetyl-D-mannosamine + H+ + UDP  (cytosol)
   Genes: SAG0347_RS111865 or WP_000717640.1

8. N-acetylneuraminate synthase, EC 2.5.1.56, 4.1.3.19
   N-acetyl-D-mannosamine + H2O + Phosphoenolpyruvate → N-acetylneuraminate + phosphate  (cytosol)
   Genes: WP_000262516.1 or SAG0347_RS111860

9. N-Acetylneuraminate lyase, EC 4.1.3.3
   N-acetylneuraminate → N-acetyl-D-mannosamine + Pyruvate  (cytosol)
   Genes: (SAG0347_RS115245 or WP_000654095.1) or (WP_000654095.1 or SAG0347_RS115245)

10. N-Acetyl-D-Mannosamine Kinase, EC 2.7.1.60
   N-acetyl-D-mannosamine + ATP → N-acetyl-D-mannosamine 6-phosphate(2-) + ADP + H+  (cytosol)
   Genes: SAG0347_RS115250

11. N-acetylmannosamine 6-phosphate epimerase, EC 5.1.3.9
   N-acetyl-D-mannosamine 6-phosphate(2-) ⇌ N-acetyl-D-glucosamine 6-phosphate(2-)  (cytosol)
   Genes: WP_001120331.1 or SAG0347_RS115215

12. N-Acetylglucosamine-6-Phosphate Deacetylase, EC 3.5.1.25
   N-acetyl-D-glucosamine 6-phosphate(2-) + H2O → Acetate + D-Glucosamine 6-phosphate  (cytosol)
   Genes: SAG0347_RS111245 or WP_000170466.1

13. Glucosamine-6-Phosphate Deaminase, EC 3.5.99.6
   D-Glucosamine 6-phosphate + H2O → D-Fructose 6-phosphate + Ammonium  (cytosol)
   Genes: WP_001263964.1 or SAG0347_RS114250

14. Glutamine-Fructose-6-Phosphate Transaminase, EC 2.6.1.16
   D-Fructose 6-phosphate + L-glutamine → D-Glucosamine 6-phosphate + L-glutamate  (cytosol)
   Genes: 1154938.3.1572.peg

15. CMP Sialic Acid Synthase, EC 2.7.7.43
   N-acetylneuraminate + CTP → CMP-N-acetyl-beta-neuraminate(2-) + Diphosphate  (cytosol)
   Genes: SAG0347_RS111875

16. UDP-N-Acetylglucosamine 4-Epimerase, EC 5.1.3.7
   UDP-N-acetyl-alpha-D-glucosamine(2-) ⇌ UDP-N-acetyl-D-galactosamine(2-)  (cytosol)
   Genes: SAG0347_RS118890

17. UDP-N-acetylglucosamine 1-carboxyvinyltransferase (EC 2.5.1.7)
   Phosphoenolpyruvate + UDP-N-acetyl-alpha-D-glucosamine(2-) ⇌ phosphate + UDP-N-acetyl-3-O-(1-carboxyvinyl)-D-glucosamine  (cytosol)
   Genes: WP_000357880.1 or WP_001226243.1 or SAG0347_RS114455 or SAG0347_RS114565

18. UDPglucosamine 4-epimerase
   UDP-glucosamine ⇌ UDP-galactosamine  (cytosol)
   Genes: SAG0347_RS118890